Glycolysis / Gluconeogenesis in an organism or community that the file does not name
Subsystem of iCBI665 (TrinhLab/ctherm-gem), a genome-scale metabolic model of an organism or community that the file does not name. It holds 13 reactions and 24 genes.
The model file names no subsystems; reactions are grouped by the subsystem or pathway that their identifiers have in BiGG, VMH, KEGG or MetaCyc, so a group may be only a fragment of its pathway.

1. ATP D glucose 6 phosphotransferase, EC 2.7.1.1, 2.7.1.2
   ATP + D Glucose => ADP + D glucose 6 phosphate + H plus  (cytosol_0)
   Genes: CLO1313_RS02480_CDS_1 or CLO1313_RS09260_CDS_1

2. D glucose 6 phosphate aldose ketose isomerase, EC 5.3.1.9
   D glucose 6 phosphate <=> D fructose 6 phosphate  (cytosol_0)
   Genes: CLO1313_RS10200_CDS_1

3. S Lactate NAD plus oxidoreductase, EC 1.1.1.27
   H plus + NADH + Pyruvate => L Lactate + NAD  (cytosol_0)
   Genes: CLO1313_RS05890_CDS_1 or CLO1313_RS09495_CDS_1

4. D glyceraldehyde 3 phosphate NAD plus oxidoreductase phosphorylating, EC 1.2.1.12, 1.2.1.59
   Glyceraldehyde3 phosphate + NAD + Phosphate <=> 1 3 Bisphospho D glycerate + H plus + NADH  (cytosol_0)
   Genes: CLO1313_RS10615_CDS_1

5. ATP 3 phospho D glycerate 1 phosphotransferase, EC 2.7.2.3
   1 3 Bisphospho D glycerate + ADP => 3 Phosphoglycerate + ATP  (cytosol_0)
   Genes: CLO1313_RS10610_CDS_1

6. 2 Phospho D glycerate 2 3 phosphomutase, EC 5.4.2.1, 5.4.2.11, 5.4.2.12
   2 Phospho D glycerate <=> 3 Phosphoglycerate  (cytosol_0)
   Genes: CLO1313_RS00415_CDS_1 or CLO1313_RS04190_CDS_1 or CLO1313_RS04935_CDS_1 or CLO1313_RS06455_CDS_1 or CLO1313_RS07660_CDS_1 or CLO1313_RS10600_CDS_1

7. 2 phospho D glycerate hydro lyase phosphoenolpyruvate forming, EC 4.2.1.11
   2 Phospho D glycerate <=> H2O + Phosphoenolpyruvate  (cytosol_0)
   Genes: CLO1313_RS10585_CDS_1

8. GTP oxaloacetate carboxy lyase adding GTPphosphoenolpyruvate forming, EC 4.1.1.32
   CO2 + GDP + Phosphoenolpyruvate => GTP + Oxaloacetate  (cytosol_0)
   Genes: CLO1313_RS02095_CDS_1

9. D fructose 1 6 bisphosphate D glyceraldehyde 3 phosphate lyase glycerone phosphate forming, EC 4.1.2.13
   D fructose 1 6 bisphosphate <=> Glycerone phosphate + Glyceraldehyde3 phosphate  (cytosol_0)
   Genes: CLO1313_RS09480_CDS_1 or CLO1313_RS01210_CDS_1

10. D glyceraldehyde 3 phosphate aldose ketose isomerase, EC 5.3.1.1
   Glyceraldehyde3 phosphate <=> Glycerone phosphate  (cytosol_0)
   Genes: CLO1313_RS10605_CDS_1

11. ATP alpha D glucose 1 phosphate adenylyltransferase, EC 2.7.7.27
   ATP + Glucose 1 phosphate => ADPglucose + PPi  (cytosol_0)
   Genes: CLO1313_RS03710_CDS_1 or CLO1313_RS03715_CDS_1 or CLO1313_RS00770_CDS_1

12. CustomReaction, EC 2.4.1.21
   ADPglucose => ADP + Glycogen  (cytosol_0)
   Genes: CLO1313_RS04975_CDS_1 or CLO1313_RS09855_CDS_1

13. CustomReaction
   Glycogen + Phosphate => Glucose 1 phosphate  (cytosol_0)
   Genes: CLO1313_RS10720_CDS_1

Genes: CLO1313_RS02480_CDS_1, CLO1313_RS09260_CDS_1, CLO1313_RS02095_CDS_1, CLO1313_RS10585_CDS_1, CLO1313_RS05890_CDS_1, CLO1313_RS09495_CDS_1, CLO1313_RS03710_CDS_1, CLO1313_RS03715_CDS_1, CLO1313_RS00770_CDS_1, CLO1313_RS10605_CDS_1, CLO1313_RS10615_CDS_1, CLO1313_RS10610_CDS_1, CLO1313_RS00415_CDS_1, CLO1313_RS04190_CDS_1, CLO1313_RS04935_CDS_1, CLO1313_RS06455_CDS_1, CLO1313_RS07660_CDS_1, CLO1313_RS10600_CDS_1, CLO1313_RS09480_CDS_1, CLO1313_RS01210_CDS_1, CLO1313_RS04975_CDS_1, CLO1313_RS09855_CDS_1, CLO1313_RS10720_CDS_1, CLO1313_RS10200_CDS_1